One subsystem of filtered-Reactions.tbl (DriesClose/Validation-PaRMMoSaHN), a genome-scale metabolic model of an organism or community that the file does not name: 4 reactions and 2 genes.

1. L-Arabinose aldose-ketose-isomerase, EC 5.3.1.4
   L-Arabinose ⇌ L-Ribulose  (cytosol)
   Genes: EABAIN_07740
   KEGG R01761; MetaNetX MNXR107160

2. L-Arabinose aldose-ketose-isomerase, EC 5.3.1.4
   beta-L-Arabinose ⇌ L-Ribulose  (cytosol)
   Genes: EABAIN_07740

3. L-Arabinose aldose-ketose-isomerase, EC 5.3.1.4
   alpha-L-Arabinose ⇌ L-Ribulose  (cytosol)
   Genes: EABAIN_07740

4. L-ribulose-5-phosphate 4-epimerase, EC 5.1.3.4
   L-ribulose-5-phosphate ⇌ D-Xylulose5-phosphate  (cytosol)
   Genes: EABAIN_07745
   KEGG R05850; MetaNetX MNXR103434

Subsystem: L-arabinose degradation I